Ubiquinone and other terpenoid-quinone biosynthesis in Escherichia coli P0305260 13
Subsystem of AGORA2 Escherichia coli P0305260 13, a genome-scale metabolic model of Escherichia coli P0305260 13, version 2.01. It holds 28 reactions and 18 genes.

reaction | equation | compartment | EC | gene rule | PMID
2OMMBOX: oxidoreductase | 2-Octaprenyl-3-methyl-6-methoxy-1,4-benzoquinone + NADPH + O2 → H2O + NADP+ + 2-Octaprenyl-3-methyl-5-hydroxy-6-methoxy-1,4-benzoquinone | cytosol | 1.14.13.- | 1116087.3.700_16.peg | -
DMQMT2: 3-demethylubiquinone-9 3-o-methyltransferase | S-Adenosyl-L-methionine + 2-Octaprenyl-3-methyl-5-hydroxy-6-methoxy-1,4-benzoquinone ⇌ S-Adenosyl-L-homocysteine + Ubiquinone-8 | cytosol | 2.1.1.64 | 1116087.3.2417_11.peg or 1116087.3.2417_11.peg | -
AMMQT72: S-adenosylmethione,2-demthylmenaquinone methyltransferase (menaquinone 7) | S-Adenosyl-L-homocysteine + Menaquinol 7 + NADP+ → 2-Demethylmenaquinone 7 + S-Adenosyl-L-methionine + NADPH | cytosol | - | - | -
DHNAOT7: 1,4-dihydroxy-2-naphthoate polyprenyltransferase | 2-Demethylmenaquinone 7 + CO2 + NADH + Diphosphate → 1,4-Dihydroxy-2-naphthoate + all-trans-Heptaprenyl diphosphate + NAD+ | cytosol | 2.5.1.74 | - | -
DHNAOT: 1,4-dihydroxy-2-naphthoate octaprenyltransferase | 1,4-Dihydroxy-2-naphthoate + all-trans-Octaprenyl diphosphate → 2-Demethylmenaquinone 8 + CO2 + H+ + Diphosphate | cytosol | - | 1116087.3.4209.peg | -
AMMQT8r: S-adenosylmethione:2-demthylmenaquinone methyltransferase (menaquinone 8) | 2-Demethylmenaquinone 8 + S-Adenosyl-L-methionine ⇌ S-Adenosyl-L-homocysteine + H+ + Menaquinone 8 | cytosol | - | 1116087.3.4104.peg | -
DHNAOT4: 1,4-dihydroxy-2-naphthoate octaprenyltransferase | 1,4-Dihydroxy-2-naphthoate + H+ + all-trans-Octaprenyl diphosphate → 2-Demethylmenaquinol 8 + CO2 + Diphosphate | cytosol | 2.5.1.74 | - | -
AMMQLT8: S-adenosylmethione:2-demthylmenaquinole methyltransferase (menaquinone 8) | 2-Demethylmenaquinol 8 + S-Adenosyl-L-methionine → S-Adenosyl-L-homocysteine + H+ + Menaquinol 8 | cytosol | 2.1.1.163 | - | -
DMQMT: 3-Dimethylubiquinonol 3-methyltransferase | 2-Octaprenyl-3-methyl-5-hydroxy-6-methoxy-1,4-benzoquinol + S-Adenosyl-L-methionine → S-Adenosyl-L-homocysteine + H+ + Ubiquinol-8 | cytosol | 2.1.1.64 | - | -
OHPHM: 2-octaprenyl-6-hydroxyphenol methylase | 2-Octaprenyl-6-hydroxyphenol + S-Adenosyl-L-methionine → 2-Octaprenyl-6-methoxyphenol + S-Adenosyl-L-homocysteine + H+ | cytosol | 2.1.1.222, 2.1.1.64 | 1116087.3.2417_11.peg or 1116087.3.2417_11.peg | -
2OMPHH: 2-octaprenyl-6-methoxyphenol hydroxylase | 2-Octaprenyl-6-methoxyphenol + O2 → 2-Octaprenyl-6-methoxy-1,4-benzoquinone + H2O | cytosol | 1.14.13.- | 1116087.3.3086.peg | -
OMPHHX3: 2-octaprenyl-6-methoxyphenol hydroxylase (anaerobic) | 2-Octaprenyl-6-methoxyphenol + 2 ATP + 3 H2O + NAD+ → 2-Octaprenyl-6-methoxy-1,4-benzoquinol + 2 ADP + 3 H+ + NADH + 2 phosphate | cytosol | 1.14.13.- | - | -
OMBZLM: 2-Octaprenyl-6-methoxy-benzoquinol methylase | 2-Octaprenyl-6-methoxy-1,4-benzoquinol + S-Adenosyl-L-methionine → 2-Octaprenyl-3-methyl-6-methoxy- 1,4-benzoquinol + S-Adenosyl-L-homocysteine + H+ | cytosol | 2.1.1.201 | - | -
OMMBLHX3: 2-Octaprenyl-3-methyl-6-methoxy-1,4-benzoquinol hydroxylase (anaerobic) | 2-Octaprenyl-3-methyl-6-methoxy- 1,4-benzoquinol + 2 ATP + 3 H2O + NAD+ → 2-Octaprenyl-3-methyl-5-hydroxy-6-methoxy-1,4-benzoquinol + 2 ADP + 3 H+ + NADH + 2 phosphate | cytosol | 1.14.13.- | - | -
CHRPL: Chorismate pyruvate lyase | chorismate → 4-hydroxybenzoate + Pyruvate | cytosol | 4.1.3.40 | 1116087.3.4312_1.peg | -
HBZOPT: Hydroxybenzoate octaprenyltransferase | 4-hydroxybenzoate + all-trans-Octaprenyl diphosphate → 3-Octaprenyl-4-hydroxybenzoate + Diphosphate | cytosol | 2.5.1.39 | 1116087.3.4313_4.peg | -
OPHBDC: Octaprenyl-hydroxybenzoate decarboxylase | 3-Octaprenyl-4-hydroxybenzoate + H+ → 2-Octaprenylphenol + CO2 | cytosol | 4.1.1.- | 1116087.3.4112_6.peg | -
NOPHMO: R04987 | 2-Octaprenylphenol + H+ + NADPH + O2 → 2-Octaprenyl-6-hydroxyphenol + H2O + NADP+ | cytosol | 1.14.13.- | 1116087.3.3085.peg | -
OPHHX3: 2-Octaprenylphenol hydroxylase (anaerobic) | 2-Octaprenylphenol + 2 ATP + 3 H2O + NAD+ → 2-Octaprenyl-6-hydroxyphenol + 2 ADP + 3 H+ + NADH + 2 phosphate | cytosol | - | - | -
2S6HCC: 2 succinyl 6 hydroxy 2 4 cyclohexadiene 1 carboxylate synthase | 2-Oxoglutarate + H+ + Isochorismate ⇌ 2-Succinyl-6-hydroxy-2,4-cyclohexadiene-1-carboxylate + CO2 + Pyruvate | cytosol | 4.2.99.20, 2.2.1.9 | - | -
SUCBZS: O-succinylbenzoate-CoA synthase | 2-Succinyl-6-hydroxy-2,4-cyclohexadiene-1-carboxylate → H2O + o-Succinylbenzoate | cytosol | 4.2.1.- | 1116087.3.2449.peg | -
SUCBZL: o-succinylbenzoate-CoA ligase | ATP + CoA + o-Succinylbenzoate → AMP + Diphosphate + O-Succinylbenzoyl-CoA | cytosol | 6.2.1.26 | 1116087.3.2448.peg | -
DHNAS: 1,4-dihydroxy-2-naphthoyl-CoA synthase | H+ + O-Succinylbenzoyl-CoA → 1,4-Dihydroxy-2-naphthoyl-CoA + H2O | cytosol | - | ECP030526013_RS12440 | -
NCOAH: 1,4-dihydroxy-2-naphthoyl-CoA hydrolase | 1,4-Dihydroxy-2-naphthoyl-CoA + H2O → CoA + 1,4-Dihydroxy-2-naphthoate + H+ | cytosol | - | 1116087.3.1805.peg | -
NPHS: naphthoate synthase | O-Succinylbenzoyl-CoA → CoA + 1,4-Dihydroxy-2-naphthoate | cytosol | 4.1.3.36 | 1116087.3.2450.peg | -
ICHORS: isochorismate synthase | chorismate ⇌ Isochorismate | cytosol | 5.4.99.6 | 1116087.3.629.peg or 1116087.3.2453.peg | -
SEPHCHS: 2-succinyl-5-enolpyruvyl-6-hydroxy-3-cyclohexene-1-carboxylic-acid synthase | 2-Oxoglutarate + H+ + Isochorismate → 2-Succinyl-5-enolpyruvyl-6-hydroxy-3-cyclohexene-1-carboxylate + CO2 | cytosol | 2.2.1.9 | 1116087.3.2452.peg | -
SHCHCS3: 2-succinyl-6-hydroxy-2,4-cyclohexadiene-1-carboxylate synthase | 2-Succinyl-5-enolpyruvyl-6-hydroxy-3-cyclohexene-1-carboxylate → 2-Succinyl-6-hydroxy-2,4-cyclohexadiene-1-carboxylate + Pyruvate | cytosol | 4.2.99.20 | 1116087.3.2451.peg | -